glutathione-peroxide redox reactions in an organism or community that the file does not name
Subsystem of bin_006 (David-Lee86/min-com-choc), a genome-scale metabolic model of an organism or community that the file does not name. It holds 3 reactions and 1 gene.

1. Glutathione:hydrogen-peroxide oxidoreductase (GLUTATHIONE-PEROXIDASE-RXN)
   2 glutathione + hydrogen peroxide -> glutathione disulfide + 2 H2O  (cytosol)

2. glutathione:NADP+ oxidoreductase (GLUTATHIONE-REDUCT-NADPH-RXN)
   glutathione disulfide + NADPH + H+ -> 2 glutathione + NADP+  (cytosol)
   Genes: bin_006_contig59_48134_48973_-

3. PHGPX (1.11.1.12-RXN)
   2 glutathione + a hydroperoxy-fatty-acyl-[lipid] -> glutathione disulfide + a hydroxy-fatty-acyl-[lipid] + H2O  (cytosol)